PHAs Metabolism in Clostridium phoceensis GD3
Subsystem of EMBL GEMs Clostridium phoceensis GD3, a genome-scale metabolic model of Clostridium phoceensis GD3. It holds 6 reactions and 1 gene.
The model file names no subsystems; reactions are grouped by the subsystem or pathway that their identifiers have in BiGG, VMH, KEGG or MetaCyc, so a group may be only a fragment of its pathway.

- (R)-3-Hydroxydodecanoyl-[acyl-carrier protein] + Coenzyme A <=> Acyl carrier protein + (R)-3-Hydroxydodecanoyl-CoA in the cytosol. 3 Hydroxyacyl ACPCoA Transacylase, no gene assigned.
- (R)-3-Hydroxytetradecanoyl-[acyl-carrier protein] + Coenzyme A <=> Acyl carrier protein + (R)-3-hydroxytetradecanoyl-coa in the cytosol. 3 Hydroxyacyl ACPCoA Transacylase, no gene assigned.
- (R)-3-Hydroxyoctanoyl-[acyl-carrier protein] + Coenzyme A <=> Acyl carrier protein + (R)-Hydroxyoctanoyl-CoA in the cytosol. 3 Hydroxyacyl ACPCoA Transacylase, no gene assigned.
- 3-Oxooctanoyl-CoA + H+ + Nicotinamide adenine dinucleotide phosphate - reduced <=> Nicotinamide adenine dinucleotide phosphate + (R)-Hydroxyoctanoyl-CoA in the cytosol. 3R  3 Hydroxyacyl CoANADP oxidoreductase (EC 1.1.1.36), encoded by WP_050622823.1.
- 3-Oxotetradecanoyl-CoA + H+ + Nicotinamide adenine dinucleotide phosphate - reduced <=> Nicotinamide adenine dinucleotide phosphate + (R)-3-hydroxytetradecanoyl-coa in the cytosol. 3R  3 Hydroxyacyl CoANADP oxidoreductase (EC 1.1.1.36), encoded by WP_050622823.1.
- 3-Oxododecanoyl-CoA + H+ + Nicotinamide adenine dinucleotide phosphate - reduced <=> Nicotinamide adenine dinucleotide phosphate + (R)-3-Hydroxydodecanoyl-CoA in the cytosol. R  Hydroxyacyl CoANADP oxidoreductase, encoded by WP_050622823.1.